EMBL GEMs Kurthia senegalensis type strain JC8E: Glutamate metabolism
Organism: Kurthia senegalensis type strain JC8E
4 reactions and 5 genes.
The model file names no subsystems; reactions are grouped by the subsystem or pathway that their identifiers have in BiGG, VMH, KEGG or MetaCyc, so a group may be only a fragment of its pathway.

- ATP + L-Glutamate + Ammonium → ADP + L-Glutamine + H+ + Phosphate in the cytosol. Glutamine synthetase (EC 6.3.1.2), encoded by WP_010301264.1.
- 2-Oxoglutarate + L-Glutamine + H+ + NADPH → 2 L-Glutamate + NADP+ in the cytosol. Glutamate synthase (NADPH) (EC 1.4.1.13), encoded by WP_010306659.1 and WP_010306663.1.
- L-Glutamate + H2O + NAD+ → 2-Oxoglutarate + H+ + NADH + Ammonium in the cytosol. Glutamate dehydrogenase  NAD (EC 1.4.1.4), encoded by WP_010306509.1.
- L-Glutamate + H2O + NADP+ ⇌ 2-Oxoglutarate + H+ + NADPH + Ammonium in the cytosol. Glutamate dehydrogenase (NADP) (EC 1.4.1.4), encoded by WP_010300977.1.